Tetracycline biosynthesis in Helicobacter pylori Aklavik86
Subsystem of Path2Models BMID000000142440, a genome-scale metabolic model of Helicobacter pylori Aklavik86. It holds 1 reaction and 4 genes.
The model assigns no subsystems; reactions are grouped by the KEGG pathway of their KEGG reaction, so a group may be only a fragment of its pathway. Arrows are two-way because the pipeline did not curate directions.

- H(+) + malonyl-CoA(5-) + ADP + phosphate ⇌ acetyl-CoA(4-) + ATP + bicarbonate in the intracellular. Acetyl-CoA:carbon-dioxide ligase (ADP-forming) (EC 6.4.1.2), encoded by HPAKL86_03965 or HPAKL86_04675 or HPAKL86_05500 or HPAKL86_05505.

Genes: HPAKL86_03965, HPAKL86_04675, HPAKL86_05500, HPAKL86_05505